AGORA2 Salmonella enterica subsp enterica serovar Enteritidis str CVM N202: Propanoate metabolism
Organism: Salmonella enterica subsp enterica serovar Enteritidis str CVM N202
11 reactions and 17 genes.

reaction | equation | compartment | EC | gene rule | PMID
S Propane 1 2 diol dehydratase | (S)-propane-1,2-diol -> H2O + Propanal | cytosol | 4.2.1.28 | SEEEN202_RS39075 or SEEEN202_RS39065 or SEEEN202_RS39070 | -
Acetoacetyl Coenzyme A:Acetate Coa-Transferase | Acetoacetate + ATP + CoA -> Acetoacetyl-CoA + AMP + Diphosphate | cytosol | 6.2.1.16 | unknown gene and SEEEN202_RS31135 | -
2-Oxobutanoate formate lyase | 2-Oxobutanoate + CoA -> Formate + Propanoyl-CoA | cytosol | 2.3.1.54 | (SEEEN202_RS35635 or SEEEN202_RS42890 or SEEEN202_RS40880 or SEEEN202_RS28400) or SEEEN202_RS35635 | -
2-Methylcitrate Synthase | H2O + Oxaloacetate + Propanoyl-CoA -> 2-methylcitrate(3-) + CoA + H+ | cytosol | 2.3.3.5 | SEEEN202_RS44130 | -
2-methylcitrate dehydratase | 2-methylcitrate(3-) -> (Z)-but-2-ene-1,2,3-tricarboxylate + H2O | cytosol | 4.2.1.79 | SEEEN202_RS44135 | -
2-methylisocitrate dehydratase | (Z)-but-2-ene-1,2,3-tricarboxylate + H2O -> (2S,3R)-3-hydroxybutane-1,2,3-tricarboxylate | cytosol | 4.2.1.99 | - | -
methylisocitrate lyase | (2S,3R)-3-hydroxybutane-1,2,3-tricarboxylate <-> Pyruvate + Succinate | cytosol | 4.1.3.30 | SEEEN202_RS44125 | -
Phosphate acetyltransferase | phosphate + Propanoyl-CoA -> CoA + Propanoyl phosphate | cytosol | 2.3.1.8 | SEEEN202_RS33160 | -
Propionate kinase | ADP + Propanoyl phosphate <-> ATP + Propionate | cytosol | 2.7.2.1 | (SEEEN202_RS33165 or SEEEN202_RS35630) or SEEEN202_RS35630 or SEEEN202_RS38990 | -
Acetate Coenzyme A Ligase (ADP-Forming) | ATP + CoA + Propionate -> ADP + phosphate + Propanoyl-CoA | cytosol | 6.2.1.13 | SEEEN202_RS44140 and SEEEN202_RS32365 | -
Acetyl Coenzyme A Synthase (Propionate) | ATP + CoA + Propionate -> AMP + Propanoyl-CoA + Diphosphate | cytosol | 6.2.1.17 | SEEEN202_RS44140 | -

Genes: SEEEN202_RS39075, SEEEN202_RS39065, SEEEN202_RS39070, SEEEN202_RS31135, SEEEN202_RS44140, SEEEN202_RS32365, SEEEN202_RS44135, SEEEN202_RS44125, SEEEN202_RS44130, SEEEN202_RS35635, SEEEN202_RS42890, SEEEN202_RS40880, SEEEN202_RS28400, SEEEN202_RS33165, SEEEN202_RS35630, SEEEN202_RS38990, SEEEN202_RS33160